1343064.4 (emmamglass/PATHGENN): superpathway of phospholipid biosynthesis I (bacteria)
Organism: Staphylococcus aureus subsp. aureus ST772-MRSA-V
3 reactions.
The model file names no subsystems; reactions are grouped by the subsystem or pathway that their identifiers have in BiGG, VMH, KEGG or MetaCyc, so a group may be only a fragment of its pathway.

1. Acyl-Coa:Sn-Glycerol-3-Phosphate 1-O-Acyltransferase (rxn10204_c), EC 2.3.1.15
   Glycerol-3-phosphate + strcoa → CoA + 1-octadecanoyl-sn-glycerol 3-phosphate  (cytosol)

2. 1-Acylglycerolphosphate Acyltransferase (rxn37219_c), EC 2.3.1.51
   strcoa + 1-octadecanoyl-sn-glycerol 3-phosphate → CoA + (2R)-2,3-bis(octadecanoyloxy)propyl phosphate  (cytosol)

3. Cytidine Diphosphoglyceride Pyrophosphorylase (rxn36659_c), EC 2.7.7.41
   (2R)-2,3-bis(octadecanoyloxy)propyl phosphate + CTP → PPi + CDP-1,2-dioctadecanoylglycerol  (cytosol)